BOFsensitivity_Yl (jdtibochab/sensitivityAnalysis): Lysine biosynthesis
Organism: Yarrowia lipolytica CLIB122
9 reactions and 10 genes.

1. 2-aminoadipate transaminase, EC 2.6.1.39
   2 Oxoadipate + L-Glutamate <=> 2-Oxoglutarate + L 2 Aminoadipate  (cytosol)
   Genes: YALI0E08360g or YALI0E20977g or YALI0E28787g

2. L-aminoadipate-semialdehyde dehydrogenase (NADPH)
   2 H+ + NADPH + L 2 Aminoadipate <=> H2O + NADP+ + L 2 Aminoadipate 6 semialdehyde  (cytosol)
   Genes: YALI0E06457g and YALI0E09306g

3. saccharopine dehydrogenase (NADP, L-glutamate forming), EC 1.5.1.10, 1.5.1.9
   H+ + NADPH + L-Glutamate + L 2 Aminoadipate 6 semialdehyde <=> H2O + NADP+ + L Saccharopine  (cytosol)
   Genes: YALI0D22891g

4. saccharopine dehydrogenase (NAD, L-lysine forming), EC 1.5.1.7
   H2O + NAD+ + L Saccharopine <=> H+ + 2-Oxoglutarate + NADH + L-Lysine  (cytosol)
   Genes: YALI0B15444g

5. homocitrate synthase
   Acetyl-CoA + 2-Oxoglutarate + H2O => CoA + H+ + Homocitrate  (nucleus)
   Genes: YALI0F31075g

6. homocitrate synthase
   H2O + Acetyl-CoA + 2-Oxoglutarate => H+ + CoA + Homocitrate  (mitochondrion)
   Genes: YALI0F31075g

7. 2-methylcitrate dehydratase
   Homocitrate <=> H2O + Cis-homoaconitate  (mitochondrion)
   Genes: YALI0E02728g

8. homoacontinate hydratase
   H2O + Cis-homoaconitate <=> Homoisocitrate  (mitochondrion)
   Genes: YALI0E02728g

9. homoisocitrate dehydrogenase
   NAD+ + Homoisocitrate => NADH + CO2 + 2 Oxoadipate  (mitochondrion)
   Genes: YALI0D10593g